A KEGG organism pathway
Organism: Gluconacetobacter diazotrophicus PA1 5 (JGI) (Prokaryotes > Bacteria > Alphaproteobacteria > Gluconacetobacter)
Genes are placed on KEGG's reference pathway by orthology. The organism may not use every step.

Reaction sequence 1
1) Pyruvate => (S)-2-Acetolactate. (S)-2-Acetolactate + CO2 <=> 2 Pyruvate (R00226, EC 2.2.1.6). Catalysed by acetolactate synthase I/II/III large subunit: Gdia_1779; acetolactate synthase I/III small subunit: Gdia_1780.
2) (S)-2-Acetolactate <=> 3-Hydroxy-3-methyl-2-oxobutanoic acid (R05071, EC 1.1.1.86). Catalysed by ketol-acid reductoisomerase: Gdia_1781.
3) 3-Hydroxy-3-methyl-2-oxobutanoic acid <=> (R)-2,3-Dihydroxy-3-methylbutanoate. (R)-2,3-Dihydroxy-3-methylbutanoate + NADP+ <=> 3-Hydroxy-3-methyl-2-oxobutanoic acid + NADPH + H+ (R04440, EC 1.1.1.86). Catalysed by ketol-acid reductoisomerase: Gdia_1781.
Alternative to steps 2-3: (S)-2-Acetolactate => (R)-2,3-Dihydroxy-3-methylbutanoate. (R)-2,3-Dihydroxy-3-methylbutanoate + NADP+ <=> (S)-2-Acetolactate + NADPH + H+ (R04439, EC 1.1.1.86). Catalysed by ketol-acid reductoisomerase: Gdia_1781.
4) (R)-2,3-Dihydroxy-3-methylbutanoate => 3-Methyl-2-oxobutanoic acid. (R)-2,3-Dihydroxy-3-methylbutanoate <=> 3-Methyl-2-oxobutanoic acid + H2O (R04441, EC 4.2.1.9). Catalysed by dihydroxy-acid dehydratase: Gdia_2715.
5) 3-Methyl-2-oxobutanoic acid => L-Valine. L-Valine + 2-Oxoglutarate <=> 3-Methyl-2-oxobutanoic acid + L-Glutamate (R01214, EC 2.6.1.42). Catalysed by branched-chain amino acid aminotransferase: Gdia_0726, Gdia_1897.
6) New starting compound: 2-Oxobutanoate => (S)-2-Aceto-2-hydroxybutanoate. Pyruvate + 2-Oxobutanoate <=> (S)-2-Aceto-2-hydroxybutanoate + CO2 (R08648, EC 2.2.1.6). Catalysed by acetolactate synthase I/II/III large subunit: Gdia_1779; acetolactate synthase I/III small subunit: Gdia_1780.
7) (S)-2-Aceto-2-hydroxybutanoate <=> (R)-3-Hydroxy-3-methyl-2-oxopentanoate (R05069, EC 1.1.1.86). Catalysed by ketol-acid reductoisomerase: Gdia_1781.
8) (R)-3-Hydroxy-3-methyl-2-oxopentanoate <=> (R)-2,3-Dihydroxy-3-methylpentanoate. (R)-2,3-Dihydroxy-3-methylpentanoate + NADP+ <=> (R)-3-Hydroxy-3-methyl-2-oxopentanoate + NADPH + H+ (R05068, EC 1.1.1.86). Catalysed by ketol-acid reductoisomerase: Gdia_1781.
9) (R)-2,3-Dihydroxy-3-methylpentanoate => (S)-3-Methyl-2-oxopentanoic acid. (R)-2,3-Dihydroxy-3-methylpentanoate <=> (S)-3-Methyl-2-oxopentanoic acid + H2O (R05070, EC 4.2.1.9). Catalysed by dihydroxy-acid dehydratase: Gdia_2715.
10) (S)-3-Methyl-2-oxopentanoic acid => L-Isoleucine. L-Isoleucine + 2-Oxoglutarate <=> (S)-3-Methyl-2-oxopentanoic acid + L-Glutamate (R02199, EC 2.6.1.42). Catalysed by branched-chain amino acid aminotransferase: Gdia_0726, Gdia_1897.

Reaction sequence 2
1) 3-Methyl-2-oxobutanoic acid + Acetyl-CoA => alpha-Isopropylmalate. alpha-Isopropylmalate + CoA <=> Acetyl-CoA + 3-Methyl-2-oxobutanoic acid + H2O (R01213, EC 2.3.3.13). Catalysed by 2-isopropylmalate synthase: Gdia_0586.
2) alpha-Isopropylmalate <=> (2R,3S)-3-Isopropylmalate. alpha-Isopropylmalate <=> 2-Isopropylmaleate + H2O (R03968, EC 4.2.1.33). Catalysed by 3-isopropylmalate/(R)-2-methylmalate dehydratase large subunit: Gdia_3280; 3-isopropylmalate/(R)-2-methylmalate dehydratase small subunit: Gdia_3281. Then: (2R,3S)-3-Isopropylmalate <=> 2-Isopropylmaleate + H2O (R04001, EC 4.2.1.33). Catalysed by 3-isopropylmalate/(R)-2-methylmalate dehydratase large subunit: Gdia_3280; 3-isopropylmalate/(R)-2-methylmalate dehydratase small subunit: Gdia_3281.
3) (2R,3S)-3-Isopropylmalate => 4-Methyl-2-oxopentanoate. (2R,3S)-3-Isopropylmalate + NAD+ <=> (2S)-2-Isopropyl-3-oxosuccinate + NADH + H+ (R04426, EC 1.1.1.85). Catalysed by 3-isopropylmalate dehydrogenase: Gdia_3282. Then: 4-Methyl-2-oxopentanoate + CO2 <=> (2S)-2-Isopropyl-3-oxosuccinate (R01652). Non-enzymatic.

Reaction sequence 3 (genes listed for only part of it)
1) Pyruvate => (R)-2-Methylmalate. Reaction R07399. No gene is listed for this step.
2) (R)-2-Methylmalate => 2-Methylmaleate. (R)-2-Methylmalate <=> 2-Methylmaleate + H2O (R03896, EC 4.2.1.35). Catalysed by 3-isopropylmalate/(R)-2-methylmalate dehydratase large subunit: Gdia_3280; 3-isopropylmalate/(R)-2-methylmalate dehydratase small subunit: Gdia_3281.
3) 2-Methylmaleate => D-erythro-3-Methylmalate. 2-Methylmaleate + H2O <=> D-erythro-3-Methylmalate (R03898, EC 4.2.1.35). Catalysed by 3-isopropylmalate/(R)-2-methylmalate dehydratase large subunit: Gdia_3280; 3-isopropylmalate/(R)-2-methylmalate dehydratase small subunit: Gdia_3281.
4) D-erythro-3-Methylmalate => 2-Oxobutanoate. 2-Oxobutanoate + CO2 + NADH + H+ <=> D-erythro-3-Methylmalate + NAD+ (R00994, EC 1.1.1.85). Catalysed by 3-isopropylmalate dehydrogenase: Gdia_3282.

Further reactions
L-Threonine => 2-Oxobutanoate. L-Threonine <=> 2-Oxobutanoate + Ammonia (R00996, EC 4.3.1.19). Catalysed by threonine dehydratase: Gdia_3029.
L-Leucine <=> 4-Methyl-2-oxopentanoate. L-Leucine + 2-Oxoglutarate <=> 4-Methyl-2-oxopentanoate + L-Glutamate (R01090, EC 2.6.1.42). Catalysed by branched-chain amino acid aminotransferase: Gdia_0726, Gdia_1897.

Name of this pathway: Valine, leucine and isoleucine biosynthesis - Gluconacetobacter diazotrophicus PA1 5 (JGI)
KEGG pathway gdj00290
Class: Metabolism > Amino acid metabolism

Modules complete in this genome
Valine/isoleucine biosynthesis, pyruvate => valine / 2-oxobutanoate => isoleucine (M00019)
Isoleucine biosynthesis, threonine => 2-oxobutanoate => isoleucine (M00570)
Leucine biosynthesis, 2-oxoisovalerate => 2-oxoisocaproate (M00432)
